One subsystem of Path2Models BMID000000141047, a genome-scale metabolic model of Bifidobacterium bifidum (strain PRL2010): 1 reaction and 1 gene.
The model assigns no subsystems; reactions are grouped by the KEGG pathway of their KEGG reaction, so a group may be only a fragment of its pathway. Arrows are two-way because the pipeline did not curate directions.

reaction | equation | compartment | EC | gene rule | PMID
sedoheptulose-7-phosphate:D-glyceraldehyde-3-phosphate glycolaldehydetransferase | sedoheptulose 7-phosphate(2-) + 1-deoxy-1-imino-D-erythrose 4-phosphate <-> 3-amino-3-deoxy-D-fructose 6-phosphate + D-ribose 5-phosphate | intracellular | 2.2.1.-, 2.2.1.1 | BBPR_1028 | -

Subsystem: Biosynthesis of ansamycins